Prokaryote_Universal (emmamglass/reconstructor): phenylpropanoids methylation (ice plant)
Organism: an organism or community that the file does not name
3 reactions.
The model file names no subsystems; reactions are grouped by the subsystem or pathway that their identifiers have in BiGG, VMH, KEGG or MetaCyc, so a group may be only a fragment of its pathway.

- S-Adenosyl-L-methionine + Patuletin <-> S-Adenosyl-homocysteine + H+ + 3,4',5,7-tetrahydroxy-3',6-dimethoxyflavone in the cytosol. rxn44561_c, no gene assigned.
- S-Adenosyl-L-methionine + 3,3',4',5,7-Pentahydroxy-8-methoxyflavone <-> S-Adenosyl-homocysteine + H+ + 4',5,7-trihydroxy-3',8-dimethoxyflavonol in the cytosol. rxn45819_c, no gene assigned.
- S-Adenosyl-L-methionine + 1-Caffeoyl-beta-D-glucose <-> S-Adenosyl-homocysteine + H+ + 1-Feruloyl-D-glucose in the cytosol. caffeoylglucose 3-methyltransferase, no gene assigned.